Urea cycle in Lactobacillus salivarius CECT 5713
Subsystem of AGORA2 Lactobacillus salivarius CECT 5713, a genome-scale metabolic model of Lactobacillus salivarius CECT 5713, version 2.01. It holds 7 reactions and 12 genes.
Reactions are grouped by the subsystem they have in other AGORA2 strains.

1. Acetylornithine deacetylase, reversible, EC 3.5.1.14, 3.5.1.16
   N(2)-acetyl-L-ornithine + H2O <-> Acetate + Ornithine  (cytoplasm)
   Genes: HN6_RS07790 or HN6_RS00700 or WP_014568076.1 or WP_003701251.1

2. L Citrulline N5 carbamoyldihydrolase
   L-citrulline + H2O + 2 H+ <-> CO2 + Ammonium + Ornithine  (cytoplasm)
   Genes: WP_014568264.1 or HN6_RS02915

3. Glycine Amidinotransferase, Cytosolic, EC 2.1.4.1
   L-arginine + Glycine <-> guanidinoacetic acid + Ornithine  (cytoplasm)
   Genes: HN6_RS10600 or HN6_RS10890

4. Ornithine Decarboxylase, EC 4.1.1.17
   H+ + Ornithine -> CO2 + Putrescine  (cytoplasm)
   Genes: HN6_RS00725 or WP_014568079.1 or HN6_RS05370 or WP_014568478.1

5. Spermidine Synthase, EC 2.5.1.16
   S-Adenosylmethioninamine + Putrescine -> 5-Methylthioadenosine + H+ + Spermidine  (cytoplasm)

6. Arginase, EC 3.5.3.1
   L-arginine + H2O -> Ornithine + Urea  (cytoplasm)

7. L-Glutamate 5-Semialdehyde Dehydratase (Spontaneous)
   L-Glutamate 5-semialdehyde -> 1-Pyrroline-5-carboxylate + H2O + H+  (cytoplasm)

Genes: HN6_RS07790, HN6_RS00700, WP_014568076.1, WP_003701251.1, WP_014568264.1, HN6_RS02915, HN6_RS10600, HN6_RS10890, HN6_RS00725, WP_014568079.1, HN6_RS05370, WP_014568478.1